# Glycerolipid metabolism - Francisella tularensis subsp. holarctica OSU18
KEGG pathway fth00561
Organism: Francisella tularensis subsp. holarctica OSU18 (Prokaryotes > Bacteria > other Gammaproteobacteria > Francisella)
Derived from the reference map by orthology, which does not show that the pathway is active here.
Class: Metabolism > Lipid metabolism

## Triacylglycerol biosynthesis (module M00089, partly present)
(1) sn-Glycerol 3-phosphate => 1-Acyl-sn-glycerol 3-phosphate. Reaction R00851. No gene is listed for this step.
(2) 1-Acyl-sn-glycerol 3-phosphate => Phosphatidate. Phosphatidate + CoA <=> 1-Acyl-sn-glycerol 3-phosphate + Acyl-CoA (R02241, EC 2.3.1.51). Catalysed by 1-acyl-sn-glycerol-3-phosphate acyltransferase: FTH_0083, FTH_0082.
(3) Phosphatidate => 1,2-Diacyl-sn-glycerol. Phosphatidate + H2O <=> 1,2-Diacyl-sn-glycerol + Orthophosphate (R02239, EC 3.1.3.4). Catalysed by phospholipid phosphatase: FTH_1667.
(4) 1,2-Diacyl-sn-glycerol => Triacylglycerol. Reaction R02251. No gene is listed for this step.

## Further reactions
Glycerol => sn-Glycerol 3-phosphate. ATP + Glycerol <=> ADP + sn-Glycerol 3-phosphate (R00847, EC 2.7.1.30). Catalysed by glycerol kinase: glpK (FTH_1588).
Acyl phosphate + sn-Glycerol 3-phosphate => 1-Acyl-sn-glycerol 3-phosphate. Acyl phosphate + sn-Glycerol 3-phosphate <=> 1-Acyl-sn-glycerol 3-phosphate + Orthophosphate (R12241, EC 2.3.1.275). Catalysed by acyl phosphate:glycerol-3-phosphate acyltransferase: FTH_0828.
Acyl-[acyl-carrier protein] => Acyl phosphate. Acyl-[acyl-carrier protein] + Orthophosphate <=> Acyl phosphate + Acyl-carrier protein (R12240, EC 2.3.1.274). Catalysed by phosphate acyltransferase: plsX (FTH_1117).
